Cardiolipin Biosynthesis CL(18:2(9Z,12Z)/18:2(9Z,11Z)/20:4(5Z,8Z,11Z,14Z)/18:1(9Z)) (PW301040)

Organism: Mus musculus
Category: Metabolic
Propagated by homology from PW219292

Description
Cardiolipin (CL) is an important component of the inner mitochondrial membrane where it constitutes about 20% of the total lipid composition. It is essential for the optimal function of numerous enzymes that are involved in mitochondrial energy metabolism (Wikipedia). Cardiolipin biosynthesis occurs mainly in the mitochondria, but there also exists an alternative synthesis route for CDP-diacylglycerol that takes place in the endoplasmic reticulum. This second route may supplement this pathway. All membrane-localized enzymes are coloured dark green in the image. First, dihydroxyacetone phosphate (or glycerone phosphate) from glycolysis is used by the cytosolic enzyme glycerol-3-phosphate dehydrogenase [NAD(+)] to synthesize sn-glycerol 3-phosphate. Second, the mitochondrial outer membrane enzyme glycerol-3-phosphate acyltransferase esterifies an acyl-group to the sn-1 position of sn-glycerol 3-phosphate to form 1-acyl-sn-glycerol 3-phosphate (lysophosphatidic acid or LPA). Third, the enzyme 1-acyl-sn-glycerol-3-phosphate acyltransferase converts LPA into phosphatidic acid (PA or 1,2-diacyl-sn-glycerol 3-phosphate) by esterifying an acyl-group to the sn-2 position of the glycerol backbone. PA is then transferred to the inner mitochondrial membrane to continue cardiolipin synthesis. Fourth, magnesium-dependent phosphatidate cytidylyltransferase catalyzes the conversion of PA into CDP-diacylglycerol. Fifth, CDP-diacylglycerol--glycerol-3-phosphate 3-phosphatidyltransferase synthesizes phosphatidylglycerophosphate (PGP). Sixth, phosphatidylglycerophosphatase and protein-tyrosine phosphatase dephosphorylates PGP to form phosphatidylglycerol (PG). Last, cardiolipin synthase catalyzes the synthesis of cardiolipin by transferring a phosphatidyl group from a second CDP-diacylglycerol to PG. It requires a divalent metal cation cofactor.

Reactions among these elements
1. Dihydroxyacetone phosphate + NADH => Glycerol 3-phosphate + NAD; catalysed by Glycerol-3-phosphate dehydrogenase [NAD(+)], cytoplasmic (Gpd1)
2. Linoleoyl-CoA + Glycerol 3-phosphate => Coenzyme A + LysoPA(18:2(9Z,12Z)/0:0); catalysed by Glycerol-3-phosphate acyltransferase (Gpam), glycerol-3-phosphate acyltransferase

Proteins
Glycerol-3-phosphate dehydrogenase [NAD(+)], cytoplasmic (Gpd1, P13707); Glycerol-3-phosphate dehydrogenase [NAD(+)], cytoplasmic (Gpd1, Q5DTS5); 1-Acyl-sn-glycerol-3-phosphate acyltransferase epsilon (Agpat5, Q9D1E8); 1-acyl-sn-glycerol-3-phosphate acyltransferase epsilon (Agpat5, Q8CGN6); Phosphatidate cytidylyltransferase 2 (Cds2, Q99L43); Phosphatidate cytidylyltransferase 2 (Cds2, Q6NSU1); CDP-diacylglycerol--glycerol-3-phosphate 3-phosphatidyltransferase, mitochondrial (Pgs1, Q8BHF7); CDP-diacylglycerol--glycerol-3-phosphate 3-phosphatidyltransferase, mitochondrial (Pgs1, Q8R4R7); Phosphatidylglycerophosphatase and protein-tyrosine phosphatase 1 (Ptpmt1, Q66GT5); Phosphatidylglycerophosphatase and protein-tyrosine phosphatase 1 (Ptpmt1, Q9D622); Glycerol-3-phosphate acyltransferase; Cardiolipin synthase

Genes in the diagram
Gpam, Crls1

Metabolites
(9Z,11Z)-Octadecadienoyl-CoA; CDP-DG(20:4(5Z,8Z,11Z,14Z)/18:1(9Z)); Coenzyme A; Cytidine monophosphate; Cytidine triphosphate; Dihydroxyacetone phosphate; Glycerol 3-phosphate; Hydrogen Ion; Linoleoyl-CoA; LysoPA(18:2(9Z,12Z)/0:0); NAD; NADH; PG(16:0/16:0); Phosphate; Pyrophosphate; Water